Cysteine and methionine metabolism in Streptococcus agalactiae CJB111
Subsystem of 342617.7 (emmamglass/PATHGENN), a genome-scale metabolic model of Streptococcus agalactiae CJB111. It holds 19 reactions and 29 genes.
The model file names no subsystems; reactions are grouped by the subsystem or pathway that their identifiers have in BiGG, VMH, KEGG or MetaCyc, so a group may be only a fragment of its pathway.
Identifiers like sag:SAG2145 are KEGG genes, often of other species, which seem to stand in for this genome's matching genes.

reaction | equation | compartment | EC | gene rule | PMID
L-Serine hydro-lyase (deaminating) | L-Serine ⇌ Dehydroalanine + H2O | cytosol | 4.3.1.17 | sag:SAG2145 or sagm:BSA_21580 | -
2-keto-4-methylthiobutyrate transamination | 4-methylthio 2-oxobutyrate + L-Glutamate ⇌ L-Methionine + 2-Oxoglutarate | cytosol | 2.6.1.5, 2.6.1.57 | mdv:C5Q96_00430 | -
5-Methyltetrahydrofolate:L-homocysteine S-methyltransferase | 5-Methyltetrahydrofolate + Homocysteine ⇌ L-Methionine + Tetrahydrofolate | cytosol | 2.1.1.13 | sagr:SAIL_20510 or daa:AKL17_2636 | -
Methionine Adenosyltransferase | H2O + ATP + L-Methionine → Phosphate + PPi + S-Adenosyl-L-methionine + H+ | cytosol | 2.5.1.6 | sagm:BSA_6940 or sagm:BSA_9190 | -
DNA (cytosine-5-)-methyltransferase | DNA cytosine + S-Adenosyl-L-methionine ⇌ DNA 5-methylcytosine + S-Adenosyl-homocysteine + H+ | cytosol | 2.1.1.37 | sagm:BSA_6960 or dsw:QR90_05065 or sgq:SGLAD_v1c04160 or rch:RUM_11950 or mani:DP067_03585 | -
S-Adenosyl-L-homocysteine homocysteinylribohydrolase | H2O + S-Adenosyl-homocysteine ⇌ S-Ribosylhomocysteine + Adenine | cytosol | 3.2.2.9 | sagm:BSA_16060 or bfm:BP422_16595 | -
5'-methylthioadenosine nucleosidase | 5-Methylthioadenosine + H2O ⇌ 5-Methylthio-D-ribose + Adenine | cytosol | 3.2.2.16, 3.2.2.9 | sagm:BSA_16060 or bfm:BP422_16595 | -
S-(5-deoxy-D-ribos-5-yl)-L-homocysteine homocysteine-lyase[(4S)-4,5-dihydroxypentan-2,3-dione-forming] | S-Ribosylhomocysteine → N-(3-Oxododecanoyl)homoserine lactone + Homocysteine | cytosol | 4.4.1.21 | sag:SAG0305 | -
5-Methyltetrahydropteroyltriglutamate---Homocysteine S-Methyltransferase | Homocysteine + 5-Methyltetrahydropteroyltri-L-glutamate → L-Methionine + Tetrahydropteroyltri-L-glutamate | cytosol | 2.1.1.14 | sak:SAK_1988 | -
L-methionine:oxidized-thioredoxin S-oxidoreductase | H2O + L-Methionine + trdox ⇌ L-Methionine S-oxide + trdrd | cytosol | 1.8.4.13, 1.8.4.14 | sag:SAG0827 | -
S-Adenosyl-L-methionine:L-homocysteine S-methyltransferase | S-Adenosyl-L-methionine + Homocysteine → S-Adenosyl-homocysteine + L-Methionine + H+ | cytosol | 2.1.1.10 | sagm:BSA_13840 | -
L-Cystine L-Cysteine-Lyase (Deaminating) | L-Cystine + H2O ⇌ Thiocysteine + NH3 + Pyruvate | cytosol | 4.4.1.1, 4.4.1.8 | sagm:BSA_16490 or fia:NA23_01565 | -
3-Mercaptopyruvate:cyanide sulfurtransferase | Sulfite + Mercaptopyruvate ⇌ Pyruvate + H2S2O3 | cytosol | 2.8.1.2 | fgu:SD28_01075 | -
Beta-cystathionase | (2R)-2-azaniumyl-4-{[(2R)-2-azaniumyl-2-carboxylatoethyl]sulfanyl}butanoate + H2O → Homocysteine + NH3 + Pyruvate | cytosol | 4.4.1.8 | sagm:BSA_16490 or fia:NA23_01565 | -
3-Mercaptolactate:NAD+ oxidoreductase | 3-Mercaptolactate + NAD ⇌ Mercaptopyruvate + NADH + H+ | cytosol | 1.1.1.27 | sag:SAG0128 or sag:SAG0959 | -
Serine Acetyltransferase | Acetyl-CoA + L-Serine ⇌ O-Acetyl-L-serine + CoA | cytosol | 2.3.1.30 | mpl:Mpal_1220 or agi:FSB73_22100 or sag:SAG0205 | -
Cysteine Synthase | H2S + O-Acetyl-L-serine → Acetate + L-Cysteine | cytosol | 2.5.1.47, 2.5.1.65 | sag:SAG0334 | -
L-Cysteine Hydrogen-Sulfide-Lyase (Deaminating; Pyruvate-Forming) | L-Cysteine + H2O → H2S + NH3 + Pyruvate + H+ | cytosol | 4.1.99.1, 4.4.1.1, 4.4.1.28 | sagm:BSA_16490 or fia:NA23_01565 | -
O-Acetyl-L-Homoserine:Hydrogen Sulfide S-(3-Amino-3-Carboxypropyl)Transferase | O-Acetyl-L-homoserine + H2S → Acetate + Homocysteine | cytosol | 2.5.1.49, 4.2.99.10 | mbry:B1812_01580 or tpi:TREPR_0229 | -

Genes: sag:SAG2145, sagm:BSA_21580, mdv:C5Q96_00430, sagm:BSA_6960, dsw:QR90_05065, sgq:SGLAD_v1c04160, rch:RUM_11950, mani:DP067_03585, sagm:BSA_16490, fia:NA23_01565, sag:SAG0128, sag:SAG0959, mpl:Mpal_1220, agi:FSB73_22100, sag:SAG0205, sag:SAG0305, sag:SAG0334, mbry:B1812_01580, tpi:TREPR_0229, fgu:SD28_01075, sagm:BSA_16060, bfm:BP422_16595, sagr:SAIL_20510, daa:AKL17_2636, sak:SAK_1988, sagm:BSA_6940, sagm:BSA_9190, sag:SAG0827, sagm:BSA_13840